A KEGG organism pathway
Organism: Mycobacterium tuberculosis variant bovis BCG Korea 1168P (Prokaryotes > Bacteria > Actinomycetota > Mycobacterium)
Derived from the reference map by orthology, which does not show that the pathway is active here.
Only part of this genome's gene assignments is listed here.

## Reactions
- trans-Cinnamate => cis-3-(3-Carboxyethenyl)-3,5-cyclohexadiene-1,2-diol. trans-Cinnamate + Oxygen + NADH + H+ <=> cis-3-(3-Carboxyethenyl)-3,5-cyclohexadiene-1,2-diol + NAD+ (R06783, EC 1.14.12.19). Catalysed by 3-phenylpropionate/trans-cinnamate dioxygenase ferredoxin reductase component: K60_019560.
- 2-Hydroxy-2,4-pentadienoate => 4-Hydroxy-2-oxopentanoate. 2-Hydroxy-2,4-pentadienoate + H2O <=> 4-Hydroxy-2-oxopentanoate (R02601, EC 4.2.1.80). Catalysed by 2-keto-4-pentenoate hydratase: K60_036740.
- 4-Hydroxy-2-oxopentanoate => Acetaldehyde. Acetaldehyde + Pyruvate <=> 4-Hydroxy-2-oxopentanoate (R00750, EC 4.1.3.39). Catalysed by 4-hydroxy 2-oxovalerate aldolase: K60_036050, K60_036720.
- Acetaldehyde <=> Acetyl-CoA. Acetaldehyde + CoA + NAD+ <=> Acetyl-CoA + NADH + H+ (R00228, EC 1.2.1.10). Catalysed by acetaldehyde dehydrogenase: K60_036730.
- 5-Carboxy-2-pentenoyl-CoA => (3S)-3-Hydroxyadipyl-CoA. 5-Carboxy-2-pentenoyl-CoA + H2O <=> (3S)-3-Hydroxyadipyl-CoA (R06942, EC 4.2.1.17). Catalysed by enoyl-CoA hydratase: K60_011500, K60_015780, K60_025810, K60_031520.
- (3S)-3-Hydroxyadipyl-CoA => 3-Oxoadipyl-CoA. (3S)-3-Hydroxyadipyl-CoA + NAD+ <=> 3-Oxoadipyl-CoA + NADH + H+ (R06941, EC 1.1.1.157). Catalysed by 3-hydroxybutyryl-CoA dehydrogenase: K60_004940, K60_018020.
- Phenylpropanoate => cis-3-(Carboxy-ethyl)-3,5-cyclo-hexadiene-1,2-diol. Phenylpropanoate + Oxygen + NADH + H+ <=> cis-3-(Carboxy-ethyl)-3,5-cyclo-hexadiene-1,2-diol + NAD+ (R06782, EC 1.14.12.19). Catalysed by 3-phenylpropionate/trans-cinnamate dioxygenase ferredoxin reductase component: K60_019560.
- Phenylpyruvate <=> L-Phenylalanine. L-Phenylalanine + 2-Oxoglutarate <=> Phenylpyruvate + L-Glutamate (R00694, EC 2.6.1.9). Catalysed by histidinol-phosphate aminotransferase: K60_016830, K60_023150, K60_039130.
- 2-Phenylacetamide => Phenylacetic acid. 2-Phenylacetamide + H2O <=> Phenylacetic acid + Ammonia (R02540, EC 3.5.1.4). Catalysed by amidase: K60_013540, K60_024490, K60_029900, K60_032950, K60_035140.
- L-Phenylalanine => 2-Phenylacetamide. L-Phenylalanine + Oxygen <=> 2-Phenylacetamide + CO2 (R00698, EC 1.11.1.21). Catalysed by catalase-peroxidase: K60_020010.
- Phenethylamine <=> Phenylacetaldehyde. Phenethylamine + Oxygen + H2O <=> Phenylacetaldehyde + Ammonia + Hydrogen peroxide (R02613, EC 1.4.3.4). Catalysed by monoamine oxidase: K60_032900.

Name of this pathway: Phenylalanine metabolism - Mycobacterium tuberculosis variant bovis BCG Korea 1168P
KEGG pathway mbk00360
Class: Metabolism > Amino acid metabolism
